# Cardiolipin Biosynthesis CL(18:1(11Z)/22:5(4Z,7Z,10Z,13Z,16Z)/18:2(9Z,12Z)/22:5(7Z,10Z,13Z,16Z,19Z)) (SMP0028774, PW029651)

Organism: Homo sapiens
Category: Metabolic

## Summary
Cardiolipin (CL) is an important component of the inner mitochondrial membrane where it constitutes about 20% of the total lipid composition. It is essential for the optimal function of numerous enzymes that are involved in mitochondrial energy metabolism. (Wikipedia) Cardiolipin biosynthesis occurs mainly in the mitochondria, but there also exists an alternative synthesis route for CDP-diacylglycerol that takes place in the endoplasmic reticulum. This second route may supplement this pathway. All membrane-localized enzymes are coloured dark green in the image. First, dihydroxyacetone phosphate (or glycerone phosphate) from glycolysis is used by the cytosolic enzyme glycerol-3-phosphate dehydrogenase [NAD(+)] to synthesize sn-glycerol 3-phosphate. Second, the mitochondrial outer membrane enzyme glycerol-3-phosphate acyltransferase esterifies an acyl-group to the sn-1 position of sn-glycerol 3-phosphate to form 1-acyl-sn-glycerol 3-phosphate (lysophosphatidic acid or LPA). Third, the enzyme 1-acyl-sn-glycerol-3-phosphate acyltransferase converts LPA into phosphatidic acid (PA or 1,2-diacyl-sn-glycerol 3-phosphate) by esterifying an acyl-group to the sn-2 position of the glycerol backbone. PA is then transferred to the inner mitochondrial membrane to continue cardiolipin synthesis. Fourth, magnesium-dependent phosphatidate cytidylyltransferase catalyzes the conversion of PA into CDP-diacylglycerol. Fifth, CDP-diacylglycerol--glycerol-3-phosphate 3-phosphatidyltransferase synthesizes phosphatidylglycerophosphate (PGP). Sixth, phosphatidylglycerophosphatase and protein-tyrosine phosphatase dephosphorylates PGP to form phosphatidylglycerol (PG). Last, cardiolipin synthase catalyzes the synthesis of cardiolipin by transferring a phosphatidyl group from a second CDP-diacylglycerol to PG. It requires a divalent metal cation cofactor.

## Proteins
Phosphatidate cytidylyltransferase 2 (CDS2, O95674); Cardiolipin synthase (CRLS1, Q9UJA2); CDP-diacylglycerol--glycerol-3-phosphate 3-phosphatidyltransferase, mitochondrial (PGS1, Q32NB8); Glycerol-3-phosphate acyltransferase 1, mitochondrial (GPAM, Q9HCL2); Glycerol-3-phosphate dehydrogenase [NAD(+)], cytoplasmic (GPD1, P21695); Phosphatidylglycerophosphatase and protein-tyrosine phosphatase 1 (PTPMT1, Q8WUK0); 1-acyl-sn-glycerol-3-phosphate acyltransferase epsilon (AGPAT5, Q9NUQ2)

## Metabolites
CDP-DG(18:1(11Z)/22:5(4Z,7Z,10Z,13Z,16Z)); CDP-DG(18:2(9Z,12Z)/22:5(7Z,10Z,13Z,16Z,19Z)); CL(18:1(11Z)/22:5(4Z,7Z,10Z,13Z,16Z)/18:2(9Z,12Z)/22:5(7Z,10Z,13Z,16Z,19Z)); Coenzyme A; Cytidine monophosphate; Cytidine triphosphate; Dihydroxyacetone phosphate; Glycerol 3-phosphate; Hydrogen Ion; LPA(18:1(11Z)/0:0); NAD; NADH; Osbondoyl-CoA; PA(18:1(11Z)/22:5(4Z,7Z,10Z,13Z,16Z)); PG(18:1(11Z)/22:5(4Z,7Z,10Z,13Z,16Z)); PGP(18:1(11Z)/22:5(4Z,7Z,10Z,13Z,16Z)); Phosphate; Pyrophosphate; Water; cis-Vaccenoyl-CoA

## Reactions and transport
1. NADH + Dihydroxyacetone phosphate + Hydrogen Ion => NAD + Glycerol 3-phosphate; enzyme: Glycerol-3-phosphate dehydrogenase [NAD(+)], cytoplasmic (GPD1)
2. Glycerol 3-phosphate + cis-Vaccenoyl-CoA => Coenzyme A + LPA(18:1(11Z)/0:0); enzyme: Glycerol-3-phosphate acyltransferase 1, mitochondrial (GPAM)
3. Osbondoyl-CoA + LPA(18:1(11Z)/0:0) => Coenzyme A + PA(18:1(11Z)/22:5(4Z,7Z,10Z,13Z,16Z)); enzyme: 1-acyl-sn-glycerol-3-phosphate acyltransferase epsilon (AGPAT5)
4. Cytidine triphosphate + PA(18:1(11Z)/22:5(4Z,7Z,10Z,13Z,16Z)) => CDP-DG(18:1(11Z)/22:5(4Z,7Z,10Z,13Z,16Z)) + Pyrophosphate; enzyme: Phosphatidate cytidylyltransferase 2 (CDS2); EC 2.7.7.41
5. CDP-DG(18:1(11Z)/22:5(4Z,7Z,10Z,13Z,16Z)) + Glycerol 3-phosphate => Cytidine monophosphate + PGP(18:1(11Z)/22:5(4Z,7Z,10Z,13Z,16Z)); enzyme: CDP-diacylglycerol--glycerol-3-phosphate 3-phosphatidyltransferase, mitochondrial (PGS1); EC 2.7.8.5
6. Water + PGP(18:1(11Z)/22:5(4Z,7Z,10Z,13Z,16Z)) => PG(18:1(11Z)/22:5(4Z,7Z,10Z,13Z,16Z)) + Phosphate; enzyme: Phosphatidylglycerophosphatase and protein-tyrosine phosphatase 1 (PTPMT1)
7. PG(18:1(11Z)/22:5(4Z,7Z,10Z,13Z,16Z)) + CDP-DG(18:2(9Z,12Z)/22:5(7Z,10Z,13Z,16Z,19Z)) => Cytidine monophosphate + CL(18:1(11Z)/22:5(4Z,7Z,10Z,13Z,16Z)/18:2(9Z,12Z)/22:5(7Z,10Z,13Z,16Z,19Z)); enzyme: Cardiolipin synthase (CRLS1)

## Linked pathways
Glycolysis via Dihydroxyacetone phosphate

## References
PMID 16678169, PMID 21173190, PMID 22409430, PMID 18238778, PMID 16460752, PMID 24549054, PMID 7772607, PMID 14702039, PMID 17974005